iRL766_M (Fxe/biomodels): Reactions with no subsystem (part 2 of 4)
Organism: an organism or community that the file does not name
968 reactions and 642 genes.

228. [Acyl-carrier-protein] acetyltransferase (FAS1_6_c)
   CoA + tetradecanoyl-[acp] <=> myristoyl-CoA + acyl-carrier protein  (cytoplasm)
   Genes: AER085C

229. Glycylpeptide N-tetradecanoyltransferase (NMT1)
   myristoyl-CoA + glycylpeptide <=> CoA + N-tetradecanoylglycylpeptide  (cytoplasm)
   Genes: AAR077C

230. Acyl-CoA desaturase 1 (OLE1_c14)
   oxygen + myristoyl-CoA => tetradecanoyl-9-ene-CoA  (cytoplasm)
   Genes: AAR153C or AAL078W

231. 3-oxoacyl-[acyl-carrier-protein] reductase (FAS2_7_2)
   3-oxohexadecanoyl-[acp] + NADPH <=> (R)-3-hydroxypalmitoyl-[acp] + NADP(+)  (cytoplasm)
   Genes: AFL138W

232. 3-hydroxyacyl-[acyl-carrier-protein] dehydrase (FAS1_7_1)
   (R)-3-hydroxypalmitoyl-[acp] => trans-hexadec-2-enoyl-[acp]  (cytoplasm)
   Genes: AER085C

233. Enoyl-[acyl-carrier-protein] reductase [NADH] (FAS1_3_2)
   trans-oct-2-enoyl-[acp] + NADPH <=> octanoyl-[acp] + NADP(+)  (cytoplasm)
   Genes: AER085C

234. 3-oxoacyl-[acyl-carrier-protein] synthase (FAS2_4_1)
   malonyl-[acp] + octanoyl-[acp] => CO2 + acyl-carrier protein + 3-oxodecanoyl-[acp]  (cytoplasm)
   Genes: AFL138W

235. 3-oxoacyl-[acyl-carrier-protein] reductase (FAS2_4_2)
   3-oxodecanoyl-[acp] + NADPH <=> (R)-3-hydroxydecanoyl-[acp] + NADP(+)  (cytoplasm)
   Genes: AFL138W

236. 3-hydroxyacyl-[acyl-carrier-protein] dehydrase (FAS1_4_1)
   (R)-3-hydroxydecanoyl-[acp] => trans-dec-2-enoyl-[acp]  (cytoplasm)
   Genes: AER085C

237. Enoyl-[acyl-carrier-protein] reductase [NADH] (FAS1_4_2)
   trans-dec-2-enoyl-[acp] + NADPH <=> decanoyl-[acp] + NADP(+)  (cytoplasm)
   Genes: AER085C

238. Acyl-[acyl-carrier-protein] hydrolase (FAS1_4_f)
   decanoyl-[acp] => acyl-carrier protein + decanoic acid  (cytoplasm)
   Genes: AER085C Closed in the default model.

239. 3-oxoacyl-[acyl-carrier-protein] synthase (FAS2_5_1)
   malonyl-[acp] + decanoyl-[acp] => CO2 + acyl-carrier protein + 3-oxododecanoyl-[acp]  (cytoplasm)
   Genes: AFL138W

240. 3-oxoacyl-[acyl-carrier-protein] reductase (FAS2_5_2)
   3-oxododecanoyl-[acp] + NADPH <=> (R)-3-hydroxydodecanoyl-[acp] + NADP(+)  (cytoplasm)
   Genes: AFL138W

241. 3-hydroxyacyl-[acyl-carrier-protein] dehydrase (FAS1_5_1)
   (R)-3-hydroxydodecanoyl-[acp] => trans-dodec-2-enoyl-[acp]  (cytoplasm)
   Genes: AER085C

242. 3-oxoacyl-[acyl-carrier-protein] reductase (FAS2_1_2)
   acetoacetyl-[acp] + NADPH <=> (R)-3-hydroxybutanoyl-[acp] + NADP(+)  (cytoplasm)
   Genes: AFL138W

243. 3-hydroxyacyl-[acyl-carrier-protein] dehydrase (FAS1_1_1)
   (R)-3-hydroxybutanoyl-[acp] => trans-but-2-enoyl-[acp]  (cytoplasm)
   Genes: AER085C

244. 3-oxoacyl-[acyl-carrier-protein] reductase (FAS2_3_2)
   3-oxooctanoyl-[acp] + NADPH <=> (R)-3-hydroxyoctanoyl-[acp] + NADP(+)  (cytoplasm)
   Genes: AFL138W

245. 3-hydroxyacyl-[acyl-carrier-protein] dehydrase (FAS1_3_1)
   (R)-3-hydroxyoctanoyl-[acp] => trans-oct-2-enoyl-[acp]  (cytoplasm)
   Genes: AER085C

246. Pyrroline-5-carboxylate reductase (PRO3_2)
   NADPH + L-1-pyrroline-3-hydroxy-5-carboxylate <=> NADP(+) + trans-4-hydroxy-L-proline  (cytoplasm)
   Genes: ABR168W

247. Model-specific reaction, used to affect NADPH levels by converting NADP+ to NADPH (FNADPH)
   NADP(+) => NADPH  (cytoplasm) Closed in the default model.

248. polyprenol reductase (A35)
   polyprenyl[c]+ NADPH <=> NADP(+) + dolichol  (cytoplasm)
   Genes: ADL073W

249. Succinate-semialdehyde dehydrogenase [NADP+] (YBR006W)
   NADP(+) + succinate semialdehyde => NADPH + succinate  (cytoplasm)
   Genes: AER007W

250. 3-oxoacyl-[acyl-carrier-protein] reductase (FAS2_2_2)
   3-oxohexanoyl-[acp] + NADPH <=> (R)-3-hydroxyhexanoyl-[acp] + NADP(+)  (cytoplasm)
   Genes: AFL138W

251. 3-hydroxyacyl-[acyl-carrier-protein] dehydrase (FAS1_2_1)
   (R)-3-hydroxyhexanoyl-[acp] => trans-hex-2-enoyl-[acp]  (cytoplasm)
   Genes: AER085C

252. Enoyl-[acyl-carrier-protein] reductase [NADH] (FAS1_2_2)
   trans-hex-2-enoyl-[acp] + NADPH <=> hexanoyl-[acp] + NADP(+)  (cytoplasm)
   Genes: AER085C

253. 3-oxoacyl-[acyl-carrier-protein] synthase (FAS2_3_1)
   malonyl-[acp] + hexanoyl-[acp] => CO2 + acyl-carrier protein + 3-oxooctanoyl-[acp]  (cytoplasm)
   Genes: AFL138W

254. 6-phosphogluconate dehydrogenase, decarboxylating 1 (GND1)
   6-phospho-D-gluconate + NADP(+) => CO2 + D-ribulose 5-phosphate + NADPH  (cytoplasm)
   Genes: AFR129W

255. Ribose-5-phosphate isomerase (RKI1)
   D-ribulose 5-phosphate <=> D-ribose 5-phosphate  (cytoplasm)
   Genes: ACL077C

256. Phosphoglucomutase-1 (PGM1_1)
   D-ribose 1-phosphate <=> D-ribose 5-phosphate  (cytoplasm)
   Genes: ABL029W or ABL126W

257. Transketolase 1 (TKL1_1)
   D-ribose 5-phosphate + D-xylulose 5-phosphate <=> D-glyceraldehyde 3-phosphate + sedoheptulose 7-phosphate  (cytoplasm)
   Genes: ADL366W

258. Glyceraldehyde-3-phosphate dehydrogenase 1 (TDH1)
   D-glyceraldehyde 3-phosphate + phosphate + NAD(+) <=> 3-phospho-D-glyceroyl phosphate + NADH  (cytoplasm)
   Genes: AER031C

259. Phosphoglycerate mutase 1 (GPM1_1)
   3-phospho-D-glyceroyl phosphate <=> 2,3-bisphospho-D-glycerate  (cytoplasm)
   Genes: ACR056W

260. Phosphoglycerate kinase (PGK1)
   ADP + 3-phospho-D-glyceroyl phosphate <=> ATP + 3-phospho-D-glycerate  (cytoplasm)
   Genes: AEL038C

261. Phosphoglycerate mutase 1 (GPM1_2)
   3-phospho-D-glycerate <=> 2-phospho-D-glycerate  (cytoplasm)
   Genes: AER228C or ACR056W or ADR323W

262. D-3-phosphoglycerate dehydrogenase 1 (SER3)
   NAD(+) + 3-phospho-D-glycerate => NADH + 3-phosphonooxypyruvate  (cytoplasm)
   Genes: ACL032C

263. Triosephosphate isomerase (TPI1)
   glycerone phosphate <=> D-glyceraldehyde 3-phosphate  (cytoplasm)
   Genes: AGL201C

264. Fructose-bisphosphate aldolase (FBA1)
   beta-D-fructofuranose 1,6-bisphosphate <=> D-glyceraldehyde 3-phosphate + glycerone phosphate  (cytoplasm)
   Genes: ABR068C

265. Transaldolase (TAL1)
   D-glyceraldehyde 3-phosphate + sedoheptulose 7-phosphate <=> D-erythrose 4-phosphate + beta-D-fructofuranose 6-phosphate  (cytoplasm)
   Genes: ACL196W

266. Phospho-2-keto-3-deoxyheptonate aldolase (ARO3)
   phosphoenolpyruvate + D-erythrose 4-phosphate => 2-dehydro-3-deoxy-D-arabino-heptonate 7-phosphate + phosphate  (cytoplasm)
   Genes: ABL102C or AFL047W

267. 3-dehydroquinate synthase (ARO1_1)
   2-dehydro-3-deoxy-D-arabino-heptonate 7-phosphate => 3-dehydroquinate + phosphate  (cytoplasm)
   Genes: AGR066W

268. 3-dehydroquinate dehydratase (ARO1_2)
   3-dehydroquinate => 3-dehydroshikimate  (cytoplasm)
   Genes: AGR066W

269. Shikimate dehydrogenase (ARO1_3)
   3-dehydroshikimate + NADPH => shikimate + NADP(+)  (cytoplasm)
   Genes: AGR066W

270. Shikimate kinase (ARO1_4)
   shikimate + ATP => ADP + shikimate 3-phosphate  (cytoplasm)
   Genes: AGR066W

271. 3-phosphoshikimate 1-carboxyvinyltransferase (ARO1_5)
   shikimate 3-phosphate + phosphoenolpyruvate => 5-O-(1-carboxyvinyl)-3-phosphoshikimate + phosphate  (cytoplasm)
   Genes: AGR066W

272. Chorismate synthase (ARO2)
   5-O-(1-carboxyvinyl)-3-phosphoshikimate => phosphate + chorismate  (cytoplasm)
   Genes: ADL287C

273. Chorismate mutase (ARO7)
   chorismate => prephenate  (cytoplasm)
   Genes: ADL326W

274. Prephenate dehydratase (PHA2)
   prephenate => CO2 + phenylpyruvate  (cytoplasm)
   Genes: ADL180C

275. Phenylpyruvate decarboxylase (r1672)
   phenylpyruvate <=> CO2 + phenylacetaldehyde  (cytoplasm)
   Genes: ACR211W

276. Prephanate dehydrogenase (U52_)
   prephenate + NAD(+) => 3-(4-hydroxyphenyl)pyruvate + CO2 + NADH  (cytoplasm)
   Genes: AGR219W

277. Aminodeoxychorismate synthase (ABZ1)
   L-glutamine + chorismate => L-glutamate + 4-amino-4-deoxychorismate  (cytoplasm)
   Genes: AER267W

278. Dihydrofolate synthase (U89_)
   L-glutamate + ATP + dihydropteroate => ADP + phosphate + dihydrofolate  (cytoplasm)
   Genes: ACR134W or AEL310C

279. Dihydrofolate reductase (DFR1_2)
   dihydrofolate + NADPH => tetrahydrofolate + NADP(+)  (cytoplasm)
   Genes: ACR124W

280. Formyltetrahydrofolate synthetase (ADE3_2)
   ATP + tetrahydrofolate + formate => ADP + phosphate + 10-formyltetrahydrofolate  (cytoplasm)
   Genes: ACL121C or AER178W

281. L-tyrosine N-formyltransferase (r1265)
   L-tyrosine + 10-formyltetrahydrofolate => tetrahydrofolate + N-Formyl-L-tyrosine  (cytoplasm)
   Genes: AFR401W

282. N-formyltyrosine oxidase (r932)
   NADPH + 2 N-Formyl-L-tyrosine => N,N-bisformyl-dityrosine + NADP(+)  (cytoplasm)
   Genes: AFR400C and AAL121C

283. Methylenetetrahydrofolate dehydrogenase (ADE3_1)
   5,10-methylenetetrahydrofolate + NADP(+) <=> 5,10-methenyltetrahydrofolate + NADPH  (cytoplasm)
   Genes: ACL121C or AER178W

284. Methenyltetrahydrofolate cyclohydrolase (ADE3_3)
   5,10-methenyltetrahydrofolate <=> 10-formyltetrahydrofolate  (cytoplasm)
   Genes: ACL121C or AER178W

285. Phosphoribosylglycinamide formyltransferase (ADE8)
   10-formyltetrahydrofolate + N(1)-(5-phospho-D-ribosyl)glycinamide => tetrahydrofolate + N(2)-formyl-N(1)-(5-phospho-D-ribosyl)glycinamide  (cytoplasm)
   Genes: AAR120C

286. Phosphoribosylformylglycinamidine synthase (ADE6)
   L-glutamine + ATP + N(2)-formyl-N(1)-(5-phospho-D-ribosyl)glycinamide => ADP + L-glutamate + phosphate + 2-formamido-N(1)-(5-phospho-D-ribosyl)acetamidine  (cytoplasm)
   Genes: AFR573C

287. Glutamyl-tRNA synthetase, cytoplasmic (YGL245W)
   L-glutamate + ATP + tRNA(Glu) => AMP + diphosphate + L-glutamyl-tRNA(Glu)  (cytoplasm)
   Genes: AFR264W

288. NAD-specific glutamate dehydrogenase (GDH2)
   L-glutamate + NAD(+) => NH3 + 2-oxoglutarate + NADH  (cytoplasm)
   Genes: AGL040C

289. Saccharopine dehydrogenase [NADP+, L-glutamate-forming] (LYS9)
   L-glutamate + NADPH + L-2-aminoadipate 6-semialdehyde <=> NADP(+) + L-saccharopine  (cytoplasm)
   Genes: ABR116C

290. Magnesium-activated aldehyde dehydrogenase, cytosolic (ALD6)
   NADP(+) + acetaldehyde => acetate + NADPH  (cytoplasm)
   Genes: ACL044W or ADR417W

291. Enoyl-[acyl-carrier-protein] reductase [NADH] (FAS1_6_2)
   trans-tetradec-2-enoyl-[acp] + NADPH <=> tetradecanoyl-[acp] + NADP(+)  (cytoplasm)
   Genes: AER085C

292. Acyl-[acyl-carrier-protein] hydrolase (FAS1_6_f)
   tetradecanoyl-[acp] => myristic acid + acyl-carrier protein  (cytoplasm)
   Genes: AER085C Closed in the default model.

293. Long-chain-fatty-acid--CoA ligase 1 (FAA1_2)
   CoA + myristic acid + ATP => myristoyl-CoA + AMP + diphosphate  (cytoplasm)
   Genes: ABL018C

294. 3-oxoacyl-[acyl-carrier-protein] reductase (FAS2_6_2)
   3-oxotetradecanoyl-[acp] + NADPH <=> (R)-3-hydroxytetradecanoyl-[acp] + NADP(+)  (cytoplasm)
   Genes: AFL138W

295. 3-hydroxyacyl-[acyl-carrier-protein] dehydrase (FAS1_6_1)
   (R)-3-hydroxytetradecanoyl-[acp] => trans-tetradec-2-enoyl-[acp]  (cytoplasm)
   Genes: AER085C

296. Glucose-6-phosphate 1-dehydrogenase (ZWF1)
   alpha-D-glucose 6-phosphate + NADP(+) <=> NADPH + 6-O-phosphono-D-glucono-1,5-lactone  (cytoplasm)
   Genes: ABL206C

297. Probable 6-phosphogluconolactonase 1 (SOL1)
   6-O-phosphono-D-glucono-1,5-lactone => 6-phospho-D-gluconate  (cytoplasm)
   Genes: AER268W or AEL215C

298. Branched-chain-amino-acid aminotransferase, cytosolic (BAT2_4)
   L-glutamate + 2-oxo-4-methylthiobutanoate => 2-oxoglutarate + L-methionine  (cytoplasm)
   Genes: (ADL384W and AFR548C) or (AGR167W and AFR548C)

299. S-adenosylmethionine synthetase 1 (SAM1)
   ATP + L-methionine => phosphate + S-adenosyl-L-methionine + diphosphate  (cytoplasm)
   Genes: AFR692C

300. Sterol 24-C-methyltransferase (ERG6)
   S-adenosyl-L-methionine + zymosterol => S-adenosyl-L-homocysteine + fecosterol  (cytoplasm)
   Genes: ADR196W

301. C-8 sterol isomerase (ERG2)
   fecosterol => episterol  (cytoplasm)
   Genes: AFL181C

302. C-5 sterol desaturase (ERG3)
   oxygen + episterol + NADPH => 5,7,24(28)-ergostatrienol + NADP(+)  (cytoplasm)
   Genes: AFR151C

303. Cytochrome P450 61 (ERG5)
   oxygen + 5,7,24(28)-ergostatrienol + NADPH => ergosta-5,7,22,24(28)-tetraen-3beta-ol + NADP(+)  (cytoplasm)
   Genes: ABR053C

304. Delta(24(24(1)))-sterol reductase (ERG4)
   ergosta-5,7,22,24(28)-tetraen-3beta-ol + NADPH => ergosterol + NADP(+)  (cytoplasm)
   Genes: AGL087C

305. Uroporphyrinogen-III C-methyltransferase (MET1)
   S-adenosyl-L-methionine + uroporphyrinogen III => S-adenosyl-L-homocysteine + dihydrosirohydrochlorin  (cytoplasm)
   Genes: AGR298C

306. sirohydrochlorin dehydrogenase (r1170)
   NADPH + dihydrosirohydrochlorin => NADP(+) + sirohydrochlorin  (cytoplasm)
   Genes: AAR152W

307. sirohydrochlorin ferrochetalase (r1171)
   sirohydrochlorin + Fe2+ => Siroheme  (cytoplasm)
   Genes: AAR152W

308. Nicotinamide N-methyltransferase (r949)
   S-adenosyl-L-methionine + nicotinamide => S-adenosyl-L-homocysteine + 1-Methylnicotinamide  (cytoplasm)
   Genes: AGR284W

309. S-adenosylmethionine decarboxylase proenzyme (SPE2)
   S-adenosyl-L-methionine <=> CO2 + S-adenosylmethioninamine  (cytoplasm)
   Genes: ABL061C

310. Spermine synthase (SPE4)
   spermidine + S-adenosylmethioninamine => spermine + 5'-S-methyl-5'-thioadenosine  (cytoplasm)
   Genes: ADL340W

311. poylamine oxidase (r1054)
   O2 + spermine => hydrogen peroxide + spermidine + 3-aminopropanal  (cytoplasm)
   Genes: ABR057W

312. Diamine transaminase (U61_)
   acetyl-CoA + spermidine => N1-acetylspermidine + CoA  (cytoplasm)

313. Polyamine oxidase (U62_)
   N1-acetylspermidine + oxygen => N-acetylputrescine + hydrogen peroxide + 3-aminopropanal  (cytoplasm)

314. Polyamine oxidase (U63_)
   N-acetylputrescine + oxygen => 4-aminobutanal + hydrogen peroxide + 3-aminopropanal  (cytoplasm) Closed in the default model.

315. nan (A54)
   NAD(+) + 3-aminopropanal <=> NADH + beta-alanine  (cytoplasm)
   Genes: ACL044W or ADR417W or AFL201W

316. Pantoate--beta-alanine ligase (YIL145C)
   ATP + (R)-pantoate + beta-alanine => (R)-pantothenate + AMP + diphosphate  (cytoplasm)
   Genes: AFR282W

317. Pantothenate kinase (CAB1)
   (R)-pantothenate + ATP => ADP + (R)-4'-phosphopantothenate  (cytoplasm)
   Genes: AFR729C

318. Diamine transaminase (U64_)
   acetyl-CoA + spermine => N1-acetylspermine + CoA  (cytoplasm)

319. Polyamine oxidase (U65_)
   N1-acetylspermine + oxygen => N1-acetylspermidine + hydrogen peroxide + 3-aminopropanal  (cytoplasm)

320. 5'-methylthioadenosine phosphorylase (r888)
   phosphate + 5'-S-methyl-5'-thioadenosine => adenine + 5-methylthio-5-deoxy-D-ribose 1-phosphate  (cytoplasm)
   Genes: AAL160W

321. 5'-methylthioribose-1-phosphate isomerase (MRI1)
   5-methylthio-5-deoxy-D-ribose 1-phosphate => 5-methylthio-5-deoxy-D-ribulose 1-phosphate  (cytoplasm)
   Genes: AAR098W

322. 5'-methylthioribulose-1-phosphate dehydratase (MDE1)
   5-methylthio-5-deoxy-D-ribulose 1-phosphate => 5-methylthio-2,3-dioxopentyl phosphate  (cytoplasm)
   Genes: ACL126W

323. 2,3-dioxomethiopentane-1-phosphate enolase/phosphatase (UTR4)
   5-methylthio-2,3-dioxopentyl phosphate => phosphate + 1,2-dihydroxy-3-keto-5-methylthiopentene  (cytoplasm)
   Genes: AFR359C

324. acireductone dioxygenase (ADI1)
   oxygen + 1,2-dihydroxy-3-keto-5-methylthiopentene => 2-oxo-4-methylthiobutanoate + formate  (cytoplasm)
   Genes: ADR021W

325. N-Formyl-L-kynurenine amidohydrolase (r567)
   L-formylkynurenine <=> formate + L-kynurenine  (cytoplasm)
   Genes: AEL170C or ADR190W

326. S-formylglutathione hydrolase (YJL068C)
   S-formylglutathione <=> glutathione + formate  (cytoplasm)
   Genes: AEL156W

327. Lactoylglutathione lyase (GLO1)
   glutathione + methylglyoxal <=> (R)-S-lactoylglutathione  (cytoplasm)
   Genes: ADR286C

328. Hydroxyacylglutathione hydrolase, cytoplasmic isozyme (GLO2)
   (R)-S-lactoylglutathione <=> glutathione + (R)-lactate  (cytoplasm)
   Genes: ACR084C

329. S-(hydroxymethyl)glutathione dehydrogenase (SFA1_1)
   glutathione + NAD(+) + formaldehyde <=> NADH + S-formylglutathione  (cytoplasm)
   Genes: ACL148C

330. nan (A12)
   glutathione => L-glutamate + L-cysteinylglycine  (cytoplasm)

331. Glutathione peroxidase 1 (GPX1)
   hydrogen peroxide + 2 glutathione <=> oxidized glutathione  (cytoplasm)
   Genes: AFL039C

332. glutathione oxidoreductase (GRX3)
   oxidized glutathione + NADPH => NADP(+) + 2 Reduced glutathione  (cytoplasm)
   Genes: AFR710W or AGR111W or ADR053W

333. glutathione peridoxase (r1540)
   hydrogen peroxide + 2 Reduced glutathione => oxidized glutathione  (cytoplasm)
   Genes: AFR710W

334. Glutathione reductase (GLR1)
   oxidized glutathione + NADPH => 2 glutathione + NADP(+)  (cytoplasm)
   Genes: AGR196W

335. Kynurenine 3-monooxygenase (YBL098W)
   oxygen + NADPH + L-kynurenine => NADP(+) + 3-hydroxykynurenine  (cytoplasm)
   Genes: AGL276W

336. Kynureninase (YLR231C_2)
   3-hydroxykynurenine => L-alanine + 3-hydroxyanthranilate  (cytoplasm)
   Genes: AGL098W

337. Alanyl-tRNA synthetase, cytoplasmic (ALA1)
   tRNA(Ala) + ATP + L-alanine => L-alanyl-tRNA(Ala) + AMP + diphosphate  (cytoplasm)
   Genes: ADR363C

338. 3-hydroxyanthranilate 3,4-dioxygenase (BNA1)
   oxygen + 3-hydroxyanthranilate => 2-amino-3-carboxymuconate semialdehyde  (cytoplasm)
   Genes: ACL127W

339. Picolinic acid decarboxylase (U54_)
   2-amino-3-carboxymuconate semialdehyde => 2-aminomuconic 6-semialdehyde + CO2  (cytoplasm)

340. Hypothetical enzyme (U55_)
   2-aminomuconic 6-semialdehyde + NAD(+) => 2-aminomuconate + NADH  (cytoplasm)

341. Hypothetical enzyme (U56_)
   2-aminomuconate + NADPH => NH3 + NADP(+) + 2-oxoadipate  (cytoplasm)

342. Kynureninase (YLR231C_1)
   L-kynurenine => L-alanine + anthranilate  (cytoplasm)
   Genes: AGL098W

343. Anthranilate phosphoribosyltransferase (TRP4)
   5-phospho-alpha-D-ribose 1-diphosphate + anthranilate => diphosphate + N-(5-phospho-D-ribosyl)anthranilate  (cytoplasm)
   Genes: AER239W

344. N-(5'-phosphoribosyl)anthranilate isomerase (TRP1)
   N-(5-phospho-D-ribosyl)anthranilate => 1-(2-carboxyphenylamino)-1-deoxy-D-ribulose 5-phosphate  (cytoplasm)
   Genes: AER014W

345. Indole-3-glycerol phosphate synthase (TRP3_2)
   1-(2-carboxyphenylamino)-1-deoxy-D-ribulose 5-phosphate => CO2 + 1-(indol-3-yl)glycerol 3-phosphate  (cytoplasm)
   Genes: AER446W

346. Tryptophan synthase (TRP5)
   L-serine + 1-(indol-3-yl)glycerol 3-phosphate => L-tryptophan + D-glyceraldehyde 3-phosphate  (cytoplasm)
   Genes: AFR485C

347. Indoleamine 2,3-dioxygenase family protein (YJR078W)
   L-tryptophan + oxygen => L-formylkynurenine  (cytoplasm)
   Genes: ACR188C

348. Transketolase 1 (TKL1_2)
   D-erythrose 4-phosphate + D-xylulose 5-phosphate <=> D-glyceraldehyde 3-phosphate + beta-D-fructofuranose 6-phosphate  (cytoplasm)
   Genes: ADL366W

349. Phosphofructokinase 1 (PFK1_1)
   ATP + beta-D-fructofuranose 6-phosphate => ADP + beta-D-fructofuranose 1,6-bisphosphate  (cytoplasm)
   Genes: AEL208W or AFL185W

350. Fructose-1,6-bisphosphatase (FBP1)
   beta-D-fructofuranose 1,6-bisphosphate => phosphate + beta-D-fructofuranose 6-phosphate  (cytoplasm)
   Genes: AFR593C

351. Glucose-6-phosphate isomerase (PGI1_3)
   beta-D-glucose 6-phosphate <=> beta-D-fructofuranose 6-phosphate  (cytoplasm)
   Genes: AEL249C

352. Glucose-6-phosphate isomerase (PGI1_1)
   alpha-D-glucose 6-phosphate <=> beta-D-fructofuranose 6-phosphate  (cytoplasm)
   Genes: AEL249C

353. Spermidine synthase (SPE3)
   S-adenosyl-L-methionine + putrescine => spermidine + 5'-S-methyl-5'-thioadenosine  (cytoplasm)
   Genes: ADL340W

354. Dimethyladenosine transferase (DIM1)
   S-adenosyl-L-methionine + 2-nonaprenyl-6-hydroxyphenol => S-adenosyl-L-homocysteine + 2-nonaprenyl-6-methoxyphenol  (cytoplasm)
   Genes: ACR026W

355. Dimethyladenosine transferase (A21)
   2-hexaprenyl-6-hydroxyphenol + S-adenosyl-L-methionine => 2-hexaprenyl-6-methoxyphenol + S-adenosyl-L-homocysteine  (cytoplasm)
   Genes: ACR026W

356. Phosphoribosylformylglycinamidine cyclo-ligase (ADE5_7_2)
   ATP + 2-formamido-N(1)-(5-phospho-D-ribosyl)acetamidine => ADP + phosphate + 5-amino-1-(5-phospho-D-ribosyl)imidazole  (cytoplasm)
   Genes: AFR254C

357. ThiC protein (U70_)
   5-amino-1-(5-phospho-D-ribosyl)imidazole => 4-amino-5-hydroxymethyl-2-methylpyrimidine  (cytoplasm) Closed in the default model.

358. Phosphomethylpyrimidine kinase THI20 (THI20_1)
   ATP + 4-amino-5-hydroxymethyl-2-methylpyrimidine => ADP + 4-amino-2-methyl-5-phosphomethylpyrimidine  (cytoplasm)
   Genes: AER226W

359. Phosphomethylpyrimidine kinase THI20 (THI20_2)
   ATP + 4-amino-2-methyl-5-phosphomethylpyrimidine => ADP + 4-amino-2-methyl-5-diphosphomethylpyrimidine  (cytoplasm)
   Genes: AER226W

360. Phosphoribosylaminoimidazole carboxylase (ADE2)
   1-(5-phospho-D-ribosyl)-5-amino-4-imidazolecarboxylate <=> CO2 + 5-amino-1-(5-phospho-D-ribosyl)imidazole  (cytoplasm)
   Genes: ACR210C

361. 5-formyltetrahydrofolate cyclo-ligase (U91_)
   ATP + 10-formyltetrahydrofolate => ADP + 5-methyltetrahydrofolate + phosphate  (cytoplasm)

362. Methionine synthase (U47_)
   5-methyltetrahydrofolate + homocysteine => tetrahydrofolate + L-methionine  (cytoplasm)

363. 4-aminobenzoate synthase (r124)
   4-amino-4-deoxychorismate => pyruvate + 4-aminobenzoate  (cytoplasm)
   Genes: AGR330W

364. Pyruvate decarboxylase isozyme 1 (PDC1)
   pyruvate => CO2 + acetaldehyde  (cytoplasm)
   Genes: AAL073W or ACL134C or ADR254W

365. Alcohol dehydrogenase 1 (ADH1)
   NAD(+) + ethanol <=> NADH + acetaldehyde  (cytoplasm)
   Genes: AAR084W or ABL033C or AER032W or ACL148C

366. Aldehyde dehydrogenase [NAD(P)+] 1 (ALD2)
   NAD(+) + acetaldehyde => acetate + NADH  (cytoplasm)
   Genes: AFL201W

367. Dihydropteroate synthase (FOL1_3)
   (2-amino-4-hydroxy-7,8-dihydropteridin-6-yl)methyl trihydrogen diphosphate + 4-aminobenzoate => diphosphate + dihydropteroate  (cytoplasm)
   Genes: AFR647C

368. Dihydropteroate synthase (FOL1_4)
   2-amino-6-(hydroxymethyl)-7,8-dihydropteridin-4-ol + 4-aminobenzoate => dihydropteroate  (cytoplasm)
   Genes: AFR647C

369. Anthranilate synthase component 1 (TRP2_2)
   chorismate => pyruvate + 4-hydroxybenzoate  (cytoplasm)
   Genes: ABR209W or AER446W

370. Hexaprenyl pyrophosphate synthetase, mitochondrial (COQ1)
   4-hydroxybenzoate + all-trans-nonaprenyl diphosphate => 3-nonaprenyl-4-hydroxybenzoate + diphosphate  (cytoplasm)
   Genes: AER004W or ABL022W or AGL231W or AAL115W or (AEL268W and ACR042C and AGR384C)

371. Phenylacrylic acid decarboxylase (A15)
   3-nonaprenyl-4-hydroxybenzoate => CO2 + 2-nonaprenylphenol  (cytoplasm)

372. 2-octaprenylphenol hydroxylase (U107_)
   oxygen + 2-nonaprenylphenol => 2-nonaprenyl-6-hydroxyphenol  (cytoplasm)

373. Hexaprenyl pyrophosphate synthetase, mitochondrial (A24)
   all-trans-hexaprenyl diphosphate + 4-hydroxybenzoate => 3-hexaprenyl-4-hydroxybenzoate + diphosphate  (cytoplasm)
   Genes: AER004W or ABL022W or AGL231W or AAL115W or (AEL268W and ACR042C and AGR384C)

374. Phenylacrylic acid decarboxylase (A23)
   3-hexaprenyl-4-hydroxybenzoate => 2-hexaprenylphenol + CO2  (cytoplasm)

375. 2-octaprenylphenol hydroxylase (A22)
   2-hexaprenylphenol + oxygen => 2-hexaprenyl-6-hydroxyphenol  (cytoplasm)

376. Anthranilate synthase component 1 (TRP2_1)
   L-glutamine + chorismate => L-glutamate + pyruvate + anthranilate  (cytoplasm)
   Genes: ABR209W or AER446W

377. Glycerol-3-phosphate dehydrogenase [NAD+] 1 (GPD1)
   glycerone phosphate + NADH => sn-glycerol 3-phosphate + NAD(+)  (cytoplasm)
   Genes: ADR311C

378. D-arabinose dehydrogenase [NAD(P)+] heavy chain (ARA1_1)
   D-arabinose + NAD(+) => D-arabinono-1,4-lactone + NADH  (cytoplasm)
   Genes: AER401W

379. dihydroorotate dehydrogenase (A45)
   NAD(+) + (S)-dihydroorotate => NADH + orotate  (cytoplasm)
   Genes: ACL035C

380. Sorbitol dehydrogenase 1 (SOR1)
   NAD(+) + D-sorbitol => D-fructose + NADH  (cytoplasm)
   Genes: ABR229C

381. Hexokinase-1 (HXK1_4)
   ATP + D-fructose => ADP + beta-D-fructofuranose 6-phosphate  (cytoplasm)
   Genes: AFR279C

382. xylitol dehydrogenase (D-xyulose-forming) (r1310)
   Xylitol + NAD(+) => NADH + D-xylulose  (cytoplasm)
   Genes: ABR229C

383. Xylulose kinase (XKS1)
   ATP + D-xylulose => ADP + D-xylulose 5-phosphate  (cytoplasm)
   Genes: AGR324C

384. Ribulose-phosphate 3-epimerase (RPE1)
   D-ribulose 5-phosphate <=> D-xylulose 5-phosphate  (cytoplasm)
   Genes: AFL208C

385. Methylenetetrahydrofolate dehydrogenase [NAD+] (MTD1)
   5,10-methylenetetrahydrofolate + NAD(+) => 5,10-methenyltetrahydrofolate + NADH  (cytoplasm)
   Genes: ADR214W

386. Model-specific reaction, used to affect NADH levels by converting NAD+ to NADH (FNADH)
   NAD(+) => NADH  (cytoplasm) Closed in the default model.

387. Pyrroline-5-carboxylate reductase (PRO3_3)
   NADH + L-1-pyrroline-3-hydroxy-5-carboxylate <=> NAD(+) + trans-4-hydroxy-L-proline  (cytoplasm)
   Genes: ABR168W

388. NAD+ nucleosidase (U102_)
   NAD(+) => nicotinamide + 5-deoxy-D-ribofuranos-5-yl-ADP  (cytoplasm)

389. purine-nucleoside phosphorylase (r1049)
   nicotinamide + alpha-D-ribose 1-phosphate => phosphate + N-Ribosylnicotinamide  (cytoplasm)
   Genes: AFR399W and AAL160W and ACR198W

390. ribosylnicotinamide kinase (r1145)
   ATP + N-Ribosylnicotinamide => ADP + nicotinamide mononucleotide  (cytoplasm)
   Genes: AGR342C

391. nicotinamide-nucleotide adenylyltransferase (r938)
   ATP + nicotinamide mononucleotide => diphosphate + NAD(+)  (cytoplasm)
   Genes: AGR022C

392. NADH kinase POS5, mitochondrial (POS5_1)
   ATP + NAD(+) => ADP + NADP(+)  (cytoplasm)
   Genes: AFL063W or AFR361C

393. Nicotinamidase (PNC1_1)
   nicotinamide <=> NH3 + nicotinate  (cytoplasm)
   Genes: AFR466C

394. Nicotinate phosphoribosyltransferase (NPT1_1)
   5-phospho-alpha-D-ribose 1-diphosphate + nicotinate => diphosphate + nicotinate D-ribonucleotide  (cytoplasm)
   Genes: ACR160C

395. Nicotinamide-nucleotide adenylyltransferase 1 (YLR328W_1)
   ATP + nicotinate D-ribonucleotide => diphosphate + deamido-NAD(+)  (cytoplasm)
   Genes: AGR022C

396. Glutamine-dependent NAD(+) synthetase (QNS1_1)
   NH3 + ATP + deamido-NAD(+) => AMP + diphosphate + NAD(+)  (cytoplasm)
   Genes: AGR358W

397. Quinolate synthase (U100_)
   glycerone phosphate + iminoaspartate => phosphate + quinolinate  (cytoplasm)

398. Nicotinate-nucleotide pyrophosphorylase [carboxylating] (QPT1_1)
   5-phospho-alpha-D-ribose 1-diphosphate + quinolinate => CO2 + diphosphate + nicotinate D-ribonucleotide  (cytoplasm)
   Genes: AFR271W

399. ADP-ribose ribophosphohydrolase (YSA1)
   ADP-ribose <=> D-ribose 5-phosphate + AMP  (cytoplasm)
   Genes: ADL342W

400. Ribose-phosphate pyrophosphokinase 1 (PRS1)
   D-ribose 5-phosphate + ATP <=> AMP + 5-phospho-alpha-D-ribose 1-diphosphate  (cytoplasm)
   Genes: ADR314C or AER083C or AGL080C or AGR371C

401. Xanthine phosphoribosyltransferase 1 (XPT1)
   5-phospho-alpha-D-ribose 1-diphosphate + xanthine => diphosphate + xanthosine 5'-phosphate  (cytoplasm)
   Genes: ABL070C

402. 5'-nucleotidase (U33_)
   xanthosine 5'-phosphate => phosphate + xanthosine  (cytoplasm)

403. Purine nucleoside phosphorylase (PNP1_9)
   D-ribose 1-phosphate + xanthine <=> phosphate + xanthosine  (cytoplasm)
   Genes: ACR198W

404. ATP phosphoribosyltransferase (HIS1)
   ATP + 5-phospho-alpha-D-ribose 1-diphosphate => diphosphate + 1-(5-phospho-D-ribosyl)-ATP  (cytoplasm)
   Genes: ADL081C

405. Phosphoribosyl-ATP pyrophosphohydrolase (HIS4_1)
   1-(5-phospho-D-ribosyl)-ATP => diphosphate + phosphoribosyl-AMP  (cytoplasm)
   Genes: AFR703W

406. Phosphoribosyl-AMP cyclohydrolase (HIS4_2)
   phosphoribosyl-AMP => 1-(5-phospho-D-ribosyl)-5-[(5-phospho-D-ribosylamino)methylideneamino]imidazole-4-carboxamide  (cytoplasm)
   Genes: AFR703W

407. 1-(5-phosphoribosyl)-5-[(5-phosphoribosylamino)methylideneamino] imidazole-4-carboxamide isomerase (HIS6)
   1-(5-phospho-D-ribosyl)-5-[(5-phospho-D-ribosylamino)methylideneamino]imidazole-4-carboxamide => 5-[(5-phospho-1-deoxy-D-ribulos-1-ylamino)methylideneamino]-1-(5-phospho-D-ribosyl)imidazole-4-carboxamide  (cytoplasm)
   Genes: ADL121W

408. Imidazole glycerol phosphate synthase hisHF (HIS7)
   L-glutamine + 5-[(5-phospho-1-deoxy-D-ribulos-1-ylamino)methylideneamino]-1-(5-phospho-D-ribosyl)imidazole-4-carboxamide => L-glutamate + 5-amino-1-(5-phospho-D-ribosyl)imidazole-4-carboxamide + D-erythro-1-(imidazol-4-yl)glycerol 3-phosphate  (cytoplasm)
   Genes: AFL046W

409. Imidazoleglycerol-phosphate dehydratase (HIS3)
   D-erythro-1-(imidazol-4-yl)glycerol 3-phosphate => 3-(imidazol-4-yl)-2-oxopropyl phosphate  (cytoplasm)
   Genes: ADL270C

410. Hypoxanthine-guanine phosphoribosyltransferase (HPT1_2)
   guanine + 5-phospho-alpha-D-ribose 1-diphosphate => diphosphate + GMP  (cytoplasm)
   Genes: ABL070C

411. Guanylate kinase (GUK1_3)
   GMP + dATP <=> GDP + dADP  (cytoplasm)
   Genes: AER309W

412. Nucleoside diphosphate kinase (YNK1_7)
   ATP + dADP <=> ADP + dATP  (cytoplasm)
   Genes: ABR096C

413. Adenylate kinase, dAMP kinase (U19_)
   ATP + dAMP <=> ADP + dADP  (cytoplasm)

414. Guanylate kinase (GUK1_1)
   ATP + GMP <=> ADP + GDP  (cytoplasm)
   Genes: AER309W

415. 5'-nucleotidase (U31_)
   GMP => phosphate + guanosine  (cytoplasm)

416. Uridine nucleosidase (URH1_1)
   guanosine => guanine + D-ribose  (cytoplasm)
   Genes: AFR399W

417. Purine nucleoside phosphorylase (PNP1_5)
   phosphate + deoxyguanosine <=> guanine + 2-deoxyribose 1-phosphate  (cytoplasm)
   Genes: ACR198W

418. Purine nucleoside phosphorylase (PNP1_8)
   guanine + D-ribose 1-phosphate <=> phosphate + guanosine  (cytoplasm)
   Genes: ACR198W

419. Probable ribokinase (RBK1_1)
   ATP + D-ribose => ADP + D-ribose 5-phosphate  (cytoplasm)
   Genes: AFR626W

420. 3,4-Dihydroxy-2-butanone-4-phosphate synthase (r380)
   D-ribulose 5-phosphate => formate + 3,4-dihydroxy-2-butanone 4-phosphate  (cytoplasm)
   Genes: ADR118C

421. Riboflavin synthase alpha chain (RIB4)
   3,4-dihydroxy-2-butanone 4-phosphate + 4-(1-D-ribitylamino)-5-amino-2,6-dihydroxypyrimidine => phosphate + 6,7-dimethyl-8-(1-D-ribityl)lumazine  (cytoplasm)
   Genes: AGR396W

422. Riboflavine synthase (A14)
   2 6,7-dimethyl-8-(1-D-ribityl)lumazine => 4-(1-D-ribitylamino)-5-amino-2,6-dihydroxypyrimidine + riboflavin  (cytoplasm)
   Genes: AGR241W

423. Riboflavin kinase (FMN1_1)
   ATP + riboflavin => ADP + FMN  (cytoplasm)
   Genes: ABL109W

424. FAD synthetase (FAD1)
   FMN + ATP => FAD + diphosphate  (cytoplasm)
   Genes: AER198W

425. Dolichol kinase (SEC59)
   CTP + dolichol => dolichyl phosphate + CDP  (cytoplasm)
   Genes: ABR051C

426. nucleoside-diphosphatase (UDP) (A56)
   CDP => phosphate + CMP  (cytoplasm)
   Genes: ADR006W

427. Nucleoside diphosphate kinase (YNK1_2)
   CDP + ATP <=> ADP + CTP  (cytoplasm)
   Genes: ABR096C

428. nucleoside-diphosphatase (UDP) (A57)
   CTP => phosphate + CDP  (cytoplasm)
   Genes: ADR006W

429. Ribonucleoside-diphosphate reductase large chain 1 (RNR1_3)
   CDP + thioredoxin dithiol => thioredoxin disulfide + dCDP  (cytoplasm)
   Genes: ACR155W or ADL057W

430. Thioredoxin reductase 1 (TRR1)
   NADPH + thioredoxin disulfide => NADP(+) + thioredoxin dithiol  (cytoplasm)
   Genes: ACL109C and ACL131W

431. Ribonucleoside-triphosphate reductase (U35_)
   ATP + thioredoxin dithiol => thioredoxin disulfide + dATP  (cytoplasm)
   Genes: ACL131W

432. Ribonucleoside-triphosphate reductase (U36_)
   GTP + thioredoxin dithiol => thioredoxin disulfide + dGTP  (cytoplasm)
   Genes: ACL131W

433. Nucleoside diphosphate kinase (YNK1_3)
   ATP + dGDP <=> ADP + dGTP  (cytoplasm)
   Genes: ABR096C

434. Nucleoside triphosphatase (U40_)
   dGTP => 3 phosphate + deoxyguanosine  (cytoplasm)

435. Ribonucleoside-triphosphate reductase (U37_)
   CTP + thioredoxin dithiol => dCTP + thioredoxin disulfide  (cytoplasm)
   Genes: ACL131W

436. Nucleoside diphosphate kinase (YNK1_5)
   ATP + dCDP <=> ADP + dCTP  (cytoplasm)
   Genes: ABR096C

437. Deoxycytidylate deaminase (DCD1_2)
   dCTP <=> NH3 + dUTP  (cytoplasm)
   Genes: AFR023W

438. Deoxyuridine 5'-triphosphate nucleotidohydrolase (DUT1)
   dUTP => dUMP + diphosphate  (cytoplasm)
   Genes: AGR249C

439. Deoxycytidylate deaminase (DCD1_1)
   dCMP <=> NH3 + dUMP  (cytoplasm)
   Genes: AFR023W

440. 5'-nucleotidase (U24_)
   dUMP => phosphate + deoxyuridine  (cytoplasm)

441. Thymidine (deoxyuridine) kinase (U15_)
   ATP + deoxyuridine => ADP + dUMP  (cytoplasm)

442. Thymidylate synthase (CDC21)
   dUMP + 5,10-methylenetetrahydrofolate => dTMP + dihydrofolate  (cytoplasm)
   Genes: ADR219C

443. 5'-nucleotidase (U25_)
   dTMP => phosphate + thymidine  (cytoplasm)

444. Thymidine (deoxyuridine) kinase (U16_)
   ATP + thymidine => ADP + dTMP  (cytoplasm)

445. Thymidylate kinase (CDC8)
   dTMP + ATP <=> ADP + dTDP  (cytoplasm)
   Genes: AFR369W

446. Nucleoside diphosphate kinase (YNK1_6)
   dTDP + ATP <=> ADP + dTTP  (cytoplasm)
   Genes: ABR096C

447. Uridylate kinase (URA6_3)
   dUMP + ATP <=> ADP + dUDP  (cytoplasm)
   Genes: ACR170C

448. Nucleoside diphosphate kinase (YNK1_4)
   ATP + dUDP <=> ADP + dUTP  (cytoplasm)
   Genes: ABR096C

449. Ribonucleoside-triphosphate reductase (U38_)
   UTP + thioredoxin dithiol => dUTP + thioredoxin disulfide  (cytoplasm)
   Genes: ACL131W

450. Ribonucleoside-diphosphate reductase large chain 1 (RNR1_1)
   ADP + thioredoxin dithiol => thioredoxin disulfide + dADP  (cytoplasm)
   Genes: ACR155W or ADL057W or ACR155W or (ADL057W and AAL136C)

451. Ribonucleoside-diphosphate reductase large chain 1 (RNR1_2)
   GDP + thioredoxin dithiol => thioredoxin disulfide + dGDP  (cytoplasm)
   Genes: ACR155W or ADL057W

452. Guanylate kinase (GUK1_2)
   ATP + dGMP <=> ADP + dGDP  (cytoplasm)
   Genes: AER309W

453. Ribonucleoside-diphosphate reductase large chain 1 (RNR1_4)
   UDP + thioredoxin dithiol => thioredoxin disulfide + dUDP  (cytoplasm)
   Genes: ACR155W or ADL057W

454. Phosphoadenosine phosphosulfate reductase (MET16)
   3'-phospho-5'-adenylyl sulfate + thioredoxin dithiol => sulfite + adenosine 3',5'-bisphosphate + thioredoxin disulfide  (cytoplasm)
   Genes: AEL259W

455. 3'(2'),5'-bisphosphate nucleotidase (MET22)
   adenosine 3',5'-bisphosphate => phosphate + AMP  (cytoplasm)
   Genes: AEL088C

456. Cytidylate kinase (U17_)
   dCMP + ATP <=> ADP + dCDP  (cytoplasm)

457. Cytidylate kinase (U18_)
   CMP + ATP <=> ADP + CDP  (cytoplasm)

458. Ethanolamine-phosphate cytidylyltransferase (MUQ1)
   CTP + ethanolamine phosphate => CDP-ethanolamine + diphosphate  (cytoplasm)
   Genes: AFR504W

459. Mevalonate kinase (ERG12_2)
   CTP + (R)-mevalonate => (R)-5-phosphomevalonate + CDP  (cytoplasm)
   Genes: AER335W

460. Phosphomevalonate kinase (ERG8)
   (R)-5-phosphomevalonate + ATP => ADP + (R)-5-diphosphomevalonate  (cytoplasm)
   Genes: AER354W

461. Diphosphomevalonate decarboxylase (MVD1)
   (R)-5-diphosphomevalonate + ATP => ADP + phosphate + CO2 + isopentenyl diphosphate  (cytoplasm)
   Genes: AGL232C

462. Isopentenyl-diphosphate Delta-isomerase (IDI1)
   isopentenyl diphosphate <=> dimethylallyl diphosphate  (cytoplasm)
   Genes: ADL268C

463. Dimethylallyltranstransferase (ERG20_1)
   dimethylallyl diphosphate + isopentenyl diphosphate => geranyl diphosphate + diphosphate  (cytoplasm)
   Genes: AEL122W

464. Geranyltranstransferase (A16)
   7 isopentenyl diphosphate + geranyl diphosphate => all-trans-nonaprenyl diphosphate + 7 diphosphate  (cytoplasm)
   Genes: AEL122W

465. Geranyltranstransferase (ERG20_2)
   isopentenyl diphosphate + geranyl diphosphate => 2-trans,6-trans-farnesyl diphosphate + diphosphate  (cytoplasm)
   Genes: AEL122W

466. Squalene synthetase (ERG9_1)
   2 2-trans,6-trans-farnesyl diphosphate => presqualene diphosphate + diphosphate  (cytoplasm)
   Genes: AFR444C

467. Squalene synthetase (ERG9_2)
   presqualene diphosphate + NADPH => squalene + diphosphate + NADP(+)  (cytoplasm)
   Genes: AFR444C

468. Squalene monooxygenase (ERG1)
   oxygen + squalene + NADPH => (S)-2,3-epoxysqualene + NADP(+)  (cytoplasm)
   Genes: AAL141C

469. Lanosterol synthase (ERG7)
   (S)-2,3-epoxysqualene => lanosterol  (cytoplasm)
   Genes: AGR351W

470. Cytochrome P450 51 (ERG11)
   3 oxygen + lanosterol + 3 NADPH => 4,4-dimethylcholesta-8,14,24-trienol + 3 NADP(+)  (cytoplasm)
   Genes: ADR162W

471. C-14 sterol reductase (ERG24)
   4,4-dimethylcholesta-8,14,24-trienol + NADPH => 4,4-dimethylzymosterol + NADP(+)  (cytoplasm)
   Genes: AFR346W

472. C-4 methylsterol oxidase (ERG25_1)
   3 oxygen + 4,4-dimethylzymosterol => intermediate methylzymosterol I  (cytoplasm)
   Genes: AFR572W

473. Sterol-4-alpha-carboxylate 3-dehydrogenase, decarboxylating (ERG26_1)
   intermediate methylzymosterol I => CO2 + intermediate methylzymosterol II  (cytoplasm)
   Genes: AFR001W

474. 3-keto-steroid reductase (ERG27_1)
   intermediate methylzymosterol II + NADPH => 4alpha-methylzymosterol + NADP(+)  (cytoplasm)
   Genes: AGR068W

475. C-4 methylsterol oxidase (ERG25_2)
   3 oxygen + 4alpha-methylzymosterol => intermediate zymosterol I  (cytoplasm)
   Genes: AFR572W

476. Sterol-4-alpha-carboxylate 3-dehydrogenase, decarboxylating (ERG26_2)
   intermediate zymosterol I => CO2 + intermediate zymosterol II  (cytoplasm)
   Genes: AFR001W

477. 3-keto-steroid reductase (ERG27_2)
   intermediate zymosterol II + NADPH => zymosterol + NADP(+)  (cytoplasm)
   Genes: AGR068W